Pathway: Biosynthesis of secondary metabolites - Sinorhizobium meliloti 2011 (part 1 of 3)
KEGG pathway smel01110
Organism: Sinorhizobium meliloti 2011 (Prokaryotes > Bacteria > Alphaproteobacteria > Sinorhizobium)
The steps and any description are KEGG's general ones. This genome's genes are matched to them by orthology.
Class: Pathway map

Valine/isoleucine biosynthesis, pyruvate => valine / 2-oxobutanoate => isoleucine (module M00019, complete in this genome):
1) Pyruvate <=> (S)-2-Acetolactate. (S)-2-Acetolactate + CO2 <=> 2 Pyruvate (R00226, EC 2.2.1.6). Catalysed by acetolactate synthase I/II/III large subunit: SM2011_a0958, SM2011_a2211, ilvI (SM2011_c01431), ilvB1 (SM2011_c02263), ilvG (SM2011_c04455); acetolactate synthase I/III small subunit: ilvH (SM2011_c01430).
2) (S)-2-Acetolactate <=> 3-Hydroxy-3-methyl-2-oxobutanoic acid (R05071, EC 1.1.1.86). Catalysed by ketol-acid reductoisomerase: ilvC (SM2011_c04346).
3) 3-Hydroxy-3-methyl-2-oxobutanoic acid <=> (R)-2,3-Dihydroxy-3-methylbutanoate. (R)-2,3-Dihydroxy-3-methylbutanoate + NADP+ <=> 3-Hydroxy-3-methyl-2-oxobutanoic acid + NADPH + H+ (R04440, EC 1.1.1.86). Catalysed by ketol-acid reductoisomerase: ilvC.
  Alternative to steps 2-3: (S)-2-Acetolactate => (R)-2,3-Dihydroxy-3-methylbutanoate. (R)-2,3-Dihydroxy-3-methylbutanoate + NADP+ <=> (S)-2-Acetolactate + NADPH + H+ (R04439, EC 1.1.1.86). Catalysed by ketol-acid reductoisomerase: ilvC.
4) (R)-2,3-Dihydroxy-3-methylbutanoate <=> 3-Methyl-2-oxobutanoic acid. (R)-2,3-Dihydroxy-3-methylbutanoate <=> 3-Methyl-2-oxobutanoic acid + H2O (R04441, EC 4.2.1.9). Catalysed by dihydroxy-acid dehydratase: ilvD2 (SM2011_c04045).
5) 3-Methyl-2-oxobutanoic acid <=> L-Valine. L-Valine + 2-Oxoglutarate <=> 3-Methyl-2-oxobutanoic acid + L-Glutamate (R01214, EC 2.6.1.42). Catalysed by branched-chain amino acid aminotransferase: ilvE2 (SM2011_c00042), ilvE1 (SM2011_c02896).
6) New starting compound: 2-Oxobutanoate <=> (S)-2-Aceto-2-hydroxybutanoate. Pyruvate + 2-Oxobutanoate <=> (S)-2-Aceto-2-hydroxybutanoate + CO2 (R08648, EC 2.2.1.6). Catalysed by acetolactate synthase I/II/III large subunit: SM2011_a0958, SM2011_a2211, ilvI, ilvB1, ilvG; acetolactate synthase I/III small subunit: ilvH.
7) (S)-2-Aceto-2-hydroxybutanoate <=> (R)-3-Hydroxy-3-methyl-2-oxopentanoate (R05069, EC 1.1.1.86). Catalysed by ketol-acid reductoisomerase: ilvC.
8) (R)-3-Hydroxy-3-methyl-2-oxopentanoate <=> (R)-2,3-Dihydroxy-3-methylpentanoate. (R)-2,3-Dihydroxy-3-methylpentanoate + NADP+ <=> (R)-3-Hydroxy-3-methyl-2-oxopentanoate + NADPH + H+ (R05068, EC 1.1.1.86). Catalysed by ketol-acid reductoisomerase: ilvC.
9) (R)-2,3-Dihydroxy-3-methylpentanoate <=> (S)-3-Methyl-2-oxopentanoic acid. (R)-2,3-Dihydroxy-3-methylpentanoate <=> (S)-3-Methyl-2-oxopentanoic acid + H2O (R05070, EC 4.2.1.9). Catalysed by dihydroxy-acid dehydratase: ilvD2.
10) (S)-3-Methyl-2-oxopentanoic acid <=> L-Isoleucine. L-Isoleucine + 2-Oxoglutarate <=> (S)-3-Methyl-2-oxopentanoic acid + L-Glutamate (R02199, EC 2.6.1.42). Catalysed by branched-chain amino acid aminotransferase: ilvE2, ilvE1.

Histidine biosynthesis, PRPP => histidine (module M00026, complete in this genome):
1) 5-Phospho-alpha-D-ribose 1-diphosphate <=> 1-(5-Phospho-D-ribosyl)-ATP. 1-(5-Phospho-D-ribosyl)-ATP + Diphosphate <=> ATP + 5-Phospho-alpha-D-ribose 1-diphosphate (R01071, EC 2.4.2.17). Catalysed by ATP phosphoribosyltransferase: hisG (SM2011_c00917); ATP phosphoribosyltransferase regulatory subunit: hisZ (SM2011_c00918).
2) 1-(5-Phospho-D-ribosyl)-ATP <=> Phosphoribosyl-AMP. 1-(5-Phospho-D-ribosyl)-ATP + H2O <=> Phosphoribosyl-AMP + Diphosphate (R04035, EC 3.6.1.31). Catalysed by phosphoribosyl-ATP pyrophosphohydrolase: hisE (SM2011_c02568).
3) Phosphoribosyl-AMP <=> 5-(5-Phospho-D-ribosylaminoformimino)-1-(5-phosphoribosyl)-imidazole-4-carboxamide. Phosphoribosyl-AMP + H2O <=> 5-(5-Phospho-D-ribosylaminoformimino)-1-(5-phosphoribosyl)-imidazole-4-carboxamide (R04037, EC 3.5.4.19). Catalysed by phosphoribosyl-AMP cyclohydrolase: hisI (SM2011_c01004).
4) 5-(5-Phospho-D-ribosylaminoformimino)-1-(5-phosphoribosyl)-imidazole-4-carboxamide <=> N-(5'-Phospho-D-1'-ribulosylformimino)-5-amino-1-(5''-phospho-D-ribosyl)-4-imidazolecarboxamide (R04640, EC 5.3.1.16). Catalysed by phosphoribosylformimino-5-aminoimidazole carboxamide ribotide isomerase: hisA (SM2011_c02570).
5) N-(5'-Phospho-D-1'-ribulosylformimino)-5-amino-1-(5''-phospho-D-ribosyl)-4-imidazolecarboxamide <=> D-erythro-1-(Imidazol-4-yl)glycerol 3-phosphate. N-(5'-Phospho-D-1'-ribulosylformimino)-5-amino-1-(5''-phospho-D-ribosyl)-4-imidazolecarboxamide + L-Glutamine <=> D-erythro-1-(Imidazol-4-yl)glycerol 3-phosphate + 1-(5'-Phosphoribosyl)-5-amino-4-imidazolecarboxamide + L-Glutamate (R04558, EC 4.3.2.10). Catalysed by imidazole glycerol-phosphate synthase subunit HisF: hisF (SM2011_c02569); imidazole glycerol-phosphate synthase subunit HisH: hisH (SM2011_c02572).
6) D-erythro-1-(Imidazol-4-yl)glycerol 3-phosphate <=> 3-(Imidazol-4-yl)-2-oxopropyl phosphate. D-erythro-1-(Imidazol-4-yl)glycerol 3-phosphate <=> 3-(Imidazol-4-yl)-2-oxopropyl phosphate + H2O (R03457, EC 4.2.1.19). Catalysed by imidazoleglycerol-phosphate dehydratase: hisB (SM2011_c02574).
7) 3-(Imidazol-4-yl)-2-oxopropyl phosphate <=> L-Histidinol phosphate. L-Histidinol phosphate + 2-Oxoglutarate <=> 3-(Imidazol-4-yl)-2-oxopropyl phosphate + L-Glutamate (R03243, EC 2.6.1.9). Catalysed by histidinol-phosphate aminotransferase: hisC3 (SM2011_a0387), hisC1 (SM2011_c00710), hisC4 (SM2011_c02393), hisC2 (SM2011_c03885).
8) L-Histidinol phosphate <=> L-Histidinol. L-Histidinol phosphate + H2O <=> L-Histidinol + Orthophosphate (R03013, EC 3.1.3.15). Catalysed by histidinol-phosphatase: SM2011_a0483, SM2011_c04042.
9) L-Histidinol <=> L-Histidinal. L-Histidinol + NAD+ <=> L-Histidinal + NADH + H+ (R03012, EC 1.1.1.23). Catalysed by histidinol dehydrogenase: hisD2 (SM2011_a0398), hisD1 (SM2011_c02307).
10) L-Histidinal <=> L-Histidine. L-Histidinal + H2O + NAD+ <=> L-Histidine + NADH + H+ (R01163, EC 1.1.1.23). Catalysed by histidinol dehydrogenase: hisD2, hisD1.

Shikimate pathway, phosphoenolpyruvate + erythrose-4P => chorismate (module M00022, complete in this genome):
1) Phosphoenolpyruvate + D-Erythrose 4-phosphate <=> 2-Dehydro-3-deoxy-D-arabino-heptonate 7-phosphate. Phosphoenolpyruvate + D-Erythrose 4-phosphate + H2O <=> 2-Dehydro-3-deoxy-D-arabino-heptonate 7-phosphate + Orthophosphate (R01826, EC 2.5.1.54). Catalysed by 3-deoxy-7-phosphoheptulonate synthase: aroF (SM2011_c00155).
2) 2-Dehydro-3-deoxy-D-arabino-heptonate 7-phosphate <=> 3-Dehydroquinate. 2-Dehydro-3-deoxy-D-arabino-heptonate 7-phosphate <=> 3-Dehydroquinate + Orthophosphate (R03083, EC 4.2.3.4). Catalysed by 3-dehydroquinate synthase: aroB (SM2011_c00696).
3) 3-Dehydroquinate <=> 3-Dehydroshikimate. 3-Dehydroquinate <=> 3-Dehydroshikimate + H2O (R03084, EC 4.2.1.10). Catalysed by 3-dehydroquinate dehydratase II: aroQ (SM2011_c01343).
4) 3-Dehydroshikimate <=> Shikimate. Shikimate + NADP+ <=> 3-Dehydroshikimate + NADPH + H+ (R02413, EC 1.1.1.25). Catalysed by shikimate dehydrogenase: aroE1 (SM2011_c02791).
5) Shikimate <=> Shikimate 3-phosphate. ATP + Shikimate <=> ADP + Shikimate 3-phosphate (R02412, EC 2.7.1.71). Catalysed by shikimate kinase: aroK (SM2011_c00695).
6) Shikimate 3-phosphate <=> 5-O-(1-Carboxyvinyl)-3-phosphoshikimate. Phosphoenolpyruvate + Shikimate 3-phosphate <=> Orthophosphate + 5-O-(1-Carboxyvinyl)-3-phosphoshikimate (R03460, EC 2.5.1.19). Catalysed by 3-phosphoshikimate 1-carboxyvinyltransferase: aroA (SM2011_c00333).
7) 5-O-(1-Carboxyvinyl)-3-phosphoshikimate <=> Chorismate. 5-O-(1-Carboxyvinyl)-3-phosphoshikimate <=> Chorismate + Orthophosphate (R01714, EC 4.2.3.5). Catalysed by chorismate synthase: aroC (SM2011_c00007).

Tryptophan biosynthesis, chorismate => tryptophan (module M00023, complete in this genome):
1) Chorismate <=> Anthranilate. Chorismate + Ammonia <=> Anthranilate + Pyruvate + H2O (R00985, EC 4.1.3.27). Catalysed by anthranilate synthase: trpE (SM2011_c02725). Alternatively: Chorismate + L-Glutamine <=> Anthranilate + Pyruvate + L-Glutamate (R00986, EC 4.1.3.27). Catalysed by anthranilate synthase: trpE.
2) Anthranilate <=> N-(5-Phospho-D-ribosyl)anthranilate. N-(5-Phospho-D-ribosyl)anthranilate + Diphosphate <=> Anthranilate + 5-Phospho-alpha-D-ribose 1-diphosphate (R01073, EC 2.4.2.18). Catalysed by anthranilate phosphoribosyltransferase: trpD (SM2011_c00235).
3) N-(5-Phospho-D-ribosyl)anthranilate <=> 1-(2-Carboxyphenylamino)-1-deoxy-D-ribulose 5-phosphate (R03509, EC 5.3.1.24). Catalysed by phosphoribosylanthranilate isomerase: trpF (SM2011_c02767).
4) 1-(2-Carboxyphenylamino)-1-deoxy-D-ribulose 5-phosphate <=> Indoleglycerol phosphate. 1-(2-Carboxyphenylamino)-1-deoxy-D-ribulose 5-phosphate <=> Indoleglycerol phosphate + CO2 + H2O (R03508, EC 4.1.1.48). Catalysed by indole-3-glycerol phosphate synthase: trpC (SM2011_c00236).
5) Indoleglycerol phosphate <=> L-Tryptophan. L-Serine + Indoleglycerol phosphate <=> L-Tryptophan + D-Glyceraldehyde 3-phosphate + H2O (R02722, EC 4.2.1.20). Catalysed by tryptophan synthase alpha chain: trpA (SM2011_c02765); tryptophan synthase beta chain: trpB (SM2011_c02766).

Glyoxylate cycle (module M00012, complete in this genome):
1) Acetyl-CoA + Oxaloacetate <=> Citrate. Citrate + CoA <=> Acetyl-CoA + H2O + Oxaloacetate (R00351, EC 2.3.3.1). Catalysed by citrate synthase: gltA (SM2011_c02087).
2) Citrate <=> cis-Aconitate. Citrate <=> cis-Aconitate + H2O (R01325, EC 4.2.1.3). Catalysed by aconitate hydratase: acnA (SM2011_c03846).
3) cis-Aconitate <=> Isocitrate. Isocitrate <=> cis-Aconitate + H2O (R01900, EC 4.2.1.3). Catalysed by aconitate hydratase: acnA.
4) Isocitrate <=> Glyoxylate. Isocitrate <=> Succinate + Glyoxylate (R00479, EC 4.1.3.1). Catalysed by isocitrate/methylisocitrate lyase: aceA (SM2011_c00768).
5) Acetyl-CoA + Glyoxylate <=> (S)-Malate. (S)-Malate + CoA <=> Acetyl-CoA + H2O + Glyoxylate (R00472, EC 2.3.3.9). Catalysed by malate synthase: glcB (SM2011_c02581).
6) (S)-Malate <=> Oxaloacetate. (S)-Malate + NAD+ <=> Oxaloacetate + NADH + H+ (R00342, EC 1.1.1.37). Catalysed by malate dehydrogenase: mdh (SM2011_c02479).

Threonine biosynthesis, aspartate => homoserine => threonine (module M00018, complete in this genome):
1) L-Aspartate <=> 4-Phospho-L-aspartate. ATP + L-Aspartate <=> ADP + 4-Phospho-L-aspartate (R00480, EC 2.7.2.4). Catalysed by aspartate kinase: lysC (SM2011_c02438).
2) 4-Phospho-L-aspartate <=> L-Aspartate 4-semialdehyde. L-Aspartate 4-semialdehyde + Orthophosphate + NADP+ <=> 4-Phospho-L-aspartate + NADPH + H+ (R02291, EC 1.2.1.11). Catalysed by aspartate-semialdehyde dehydrogenase: asd (SM2011_c04410).
3) L-Aspartate 4-semialdehyde <=> L-Homoserine. L-Homoserine + NAD+ <=> L-Aspartate 4-semialdehyde + NADH + H+ (R01773, EC 1.1.1.3). Catalysed by homoserine dehydrogenase: thrA (SM2011_c00293). Alternatively: L-Homoserine + NADP+ <=> L-Aspartate 4-semialdehyde + NADPH + H+ (R01775, EC 1.1.1.3). Catalysed by homoserine dehydrogenase: thrA.
4) L-Homoserine <=> O-Phospho-L-homoserine. ATP + L-Homoserine <=> ADP + O-Phospho-L-homoserine (R01771, EC 2.7.1.39). Catalysed by homoserine kinase type II: thrB (SM2011_c00017).
5) O-Phospho-L-homoserine <=> L-Threonine. O-Phospho-L-homoserine + H2O <=> L-Threonine + Orthophosphate (R01466, EC 4.2.3.1). Catalysed by threonine synthase: thrC1 (SM2011_c00077).

Trehalose biosynthesis, D-glucose-1P => trehalose (module M00565, complete in this genome):
1) D-Glucose 1-phosphate <=> ADP-glucose. ATP + D-Glucose 1-phosphate <=> Diphosphate + ADP-glucose (R00948, EC 2.7.7.27). Catalysed by glucose-1-phosphate adenylyltransferase: glgC (SM2011_c03923).
2) ADP-glucose <=> Amylose. ADP-glucose + Amylose <=> ADP + Amylose (R02421, EC 2.4.1.21). Catalysed by starch synthase: glgA2 (SM2011_b20704), glgA1 (SM2011_c03924).
3) Amylose <=> Starch (R02110, EC 2.4.1.18). Catalysed by 1,4-alpha-glucan branching enzyme: glgB1 (SM2011_c03922).
4) Starch <=> Maltodextrin. Starch + n H2O <=> (n+1) Maltodextrin (R11261, EC 3.2.1.68). Catalysed by isoamylase: glgX2 (SM2011_b21446).
5) Maltodextrin <=> 1-alpha-D-[(1->4)-alpha-D-Glucosyl](n-1)-alpha-D-glucopyranoside (R01824, EC 5.4.99.15). Catalysed by (1->4)-alpha-D-glucan 1-alpha-D-glucosylmutase: SM2011_b20574.
6) 1-alpha-D-[(1->4)-alpha-D-Glucosyl](n-1)-alpha-D-glucopyranoside <=> alpha,alpha-Trehalose. 1-alpha-D-[(1->4)-alpha-D-Glucosyl](n-1)-alpha-D-glucopyranoside + H2O <=> alpha,alpha-Trehalose + Maltodextrin (R11256, EC 3.2.1.141). Catalysed by maltooligosyltrehalose trehalohydrolase: glgB2 (SM2011_b21447).

Leucine biosynthesis, 2-oxoisovalerate => 2-oxoisocaproate (module M00432, complete in this genome):
1) 3-Methyl-2-oxobutanoic acid + Acetyl-CoA <=> alpha-Isopropylmalate. alpha-Isopropylmalate + CoA <=> Acetyl-CoA + 3-Methyl-2-oxobutanoic acid + H2O (R01213, EC 2.3.3.13). Catalysed by 2-isopropylmalate synthase: leuA2 (SM2011_c02546), leuA1 (SM2011_c02717).
2) alpha-Isopropylmalate <=> (2R,3S)-3-Isopropylmalate. alpha-Isopropylmalate <=> 2-Isopropylmaleate + H2O (R03968, EC 4.2.1.33). Catalysed by 3-isopropylmalate/(R)-2-methylmalate dehydratase large subunit: leuC (SM2011_c03823); 3-isopropylmalate/(R)-2-methylmalate dehydratase small subunit: leuD (SM2011_c03795). Then: (2R,3S)-3-Isopropylmalate <=> 2-Isopropylmaleate + H2O (R04001, EC 4.2.1.33). Catalysed by 3-isopropylmalate/(R)-2-methylmalate dehydratase large subunit: leuC; 3-isopropylmalate/(R)-2-methylmalate dehydratase small subunit: leuD.
3) (2R,3S)-3-Isopropylmalate => 4-Methyl-2-oxopentanoate. (2R,3S)-3-Isopropylmalate + NAD+ <=> (2S)-2-Isopropyl-3-oxosuccinate + NADH + H+ (R04426, EC 1.1.1.85). Catalysed by 3-isopropylmalate dehydrogenase: leuB (SM2011_c04405). Then: 4-Methyl-2-oxopentanoate + CO2 <=> (2S)-2-Isopropyl-3-oxosuccinate (R01652). Non-enzymatic.

dTDP-L-Rha biosynthesis, Glc-1P => dTDP-L-Rha (module M00793, complete in this genome):
1) D-Glucose 1-phosphate <=> dTDP-glucose. dTTP + D-Glucose 1-phosphate <=> Diphosphate + dTDP-glucose (R02328, EC 2.7.7.24). Catalysed by glucose-1-phosphate thymidylyltransferase: wgaG (SM2011_b21324).
2) dTDP-glucose <=> dTDP-4-oxo-6-deoxy-D-glucose. dTDP-glucose <=> dTDP-4-oxo-6-deoxy-D-glucose + H2O (R06513, EC 4.2.1.46). Catalysed by dTDP-glucose 4,6-dehydratase: wgaI (SM2011_b21326).
3) dTDP-4-oxo-6-deoxy-D-glucose <=> dTDP-4-dehydro-beta-L-rhamnose (R06514, EC 5.1.3.13). Catalysed by dTDP-4-dehydrorhamnose 3,5-epimerase: wgaH (SM2011_b21325), rmlC (SM2011_b21428).
4) dTDP-4-dehydro-beta-L-rhamnose <=> dTDP-L-rhamnose. dTDP-L-rhamnose + NADP+ <=> dTDP-4-dehydro-beta-L-rhamnose + NADPH + H+ (R02777, EC 1.1.1.133). Catalysed by dTDP-4-dehydrorhamnose reductase: wgaJ (SM2011_b21327).

Phenylalanine biosynthesis, chorismate => phenylpyruvate => phenylalanine (module M00024, complete in this genome):
1) Chorismate <=> Prephenate (R01715, EC 5.4.99.5). Catalysed by chorismate mutase: pheAa (SM2011_c03858).
2) Prephenate <=> Phenylpyruvate. Prephenate <=> Phenylpyruvate + H2O + CO2 (R01373, EC 4.2.1.51). Catalysed by prephenate dehydratase: pheA (SM2011_c02899).
3) Phenylpyruvate <=> L-Phenylalanine. L-Phenylalanine + 2-Oxoglutarate <=> Phenylpyruvate + L-Glutamate (R00694, EC 2.6.1.1, 2.6.1.57, 2.6.1.9). Catalysed by aspartate aminotransferase: aatA (SM2011_c01578), aatB (SM2011_c04386); histidinol-phosphate aminotransferase: hisC3, hisC1, hisC4, hisC2; aromatic-amino-acid transaminase: SM2011_c00387.

Tyrosine biosynthesis, chorismate => arogenate => tyrosine (module M00040, complete in this genome):
1) Chorismate <=> Prephenate. Reaction R01715 (pheAa), as in step 1 of module M00024.
2) Prephenate <=> L-Arogenate. Oxaloacetate + L-Arogenate <=> L-Aspartate + Prephenate (R01731, EC 2.6.1.57). Catalysed by aromatic-amino-acid transaminase: SM2011_c00387.
3) L-Arogenate <=> L-Tyrosine. L-Arogenate + NAD+ <=> L-Tyrosine + CO2 + NADH + H+ (R00732, EC 1.3.1.43). Catalysed by cyclohexadieny/prephenate dehydrogenase: tyrC (SM2011_c00711).

Cysteine biosynthesis, serine => cysteine (module M00021, complete in this genome):
1) L-Serine <=> O-Acetyl-L-serine. L-Serine + Acetyl-CoA <=> O-Acetyl-L-serine + CoA (R00586, EC 2.3.1.30). Catalysed by serine O-acetyltransferase: cysE (SM2011_c02113).
2) O-Acetyl-L-serine + Hydrogen sulfide <=> L-Cysteine. O-Acetyl-L-serine + Hydrogen sulfide <=> L-Cysteine + Acetate (R00897, EC 2.5.1.47). Catalysed by cysteine synthase: cysK1 (SM2011_c00421), cysK2 (SM2011_c01174).

Photorespiration (module M00532, partly present):
1) D-Ribulose 1,5-bisphosphate <=> 2-Phosphoglycolate + 3-Phospho-D-glycerate. D-Ribulose 1,5-bisphosphate + Oxygen <=> 3-Phospho-D-glycerate + 2-Phosphoglycolate (R03140, EC 4.1.1.39). Catalysed by ribulose-bisphosphate carboxylase large chain: cbbL (SM2011_b20198); ribulose-bisphosphate carboxylase small chain: cbbS (SM2011_b20197).
2) 2-Phosphoglycolate <=> Glycolate. 2-Phosphoglycolate + H2O <=> Glycolate + Orthophosphate (R01334, EC 3.1.3.18). Catalysed by phosphoglycolate phosphatase: gph1 (SM2011_c00151), SM2011_c00893, gph2 (SM2011_c01276).
3) Glycolate + Oxygen <=> Glyoxylate + Hydrogen peroxide (R00475, EC 1.1.3.15). Catalysed by glycolate dehydrogenase FAD-linked subunit: glcD (SM2011_c00832); glycolate dehydrogenase FAD-binding subunit: glcE (SM2011_c00833); glycolate dehydrogenase iron-sulfur subunit: glcF (SM2011_c00926).
4) Hydrogen peroxide <=> Oxygen. 2 Hydrogen peroxide <=> Oxygen + 2 H2O (R00009, EC 1.11.1.6). Catalysed by catalase: katC (SM2011_b20007), katA (SM2011_c00819).
5) From the product of step 3: Glyoxylate + L-Glutamate <=> 2-Oxoglutarate + Glycine. Glycine + 2-Oxoglutarate <=> Glyoxylate + L-Glutamate (R00372, EC 2.6.1.44). Catalysed by alanine-glyoxylate transaminase / serine-glyoxylate transaminase / serine-pyruvate transaminase: SM2011_a1495, sgaA (SM2011_a2139).
  Alternative to step 5: Glyoxylate => Glycine. L-Alanine + Glyoxylate <=> Pyruvate + Glycine (R00369, EC 2.6.1.44). Catalysed by alanine-glyoxylate transaminase / serine-glyoxylate transaminase / serine-pyruvate transaminase: SM2011_a1495, sgaA.
6) Glycine <=> L-Serine. 5,10-Methylenetetrahydrofolate + Glycine + H2O <=> Tetrahydrofolate + L-Serine (R00945, EC 2.1.2.1). Catalysed by glycine hydroxymethyltransferase: glyA2 (SM2011_a2135), glyA1 (SM2011_c01770).
7) L-Serine + Glyoxylate <=> Hydroxypyruvate + Glycine (R00588, EC 2.6.1.45). Catalysed by alanine-glyoxylate transaminase / serine-glyoxylate transaminase / serine-pyruvate transaminase: SM2011_a1495, sgaA.
8) Hydroxypyruvate <=> D-Glycerate. D-Glycerate + NAD+ <=> Hydroxypyruvate + NADH + H+ (R01388, EC 1.1.1.26, 1.1.1.81). Catalysed by glyoxylate reductase: gyaR (SM2011_c02849); glyoxylate/hydroxypyruvate reductase: SM2011_a1838, SM2011_c02828. Alternatively: D-Glycerate + NADP+ <=> Hydroxypyruvate + NADPH + H+ (R01392, EC 1.1.1.79, 1.1.1.81). Catalysed by glyoxylate/hydroxypyruvate reductase: SM2011_a1838, SM2011_c02828.
9) D-Glycerate <=> 3-Phospho-D-glycerate. Reaction R01514. No gene is listed for this step.
10) From the product of step 7: Glycine <=> Ammonia. Glycine + Tetrahydrofolate + NAD+ <=> 5,10-Methylenetetrahydrofolate + Ammonia + CO2 + NADH + H+ (R01221, EC 1.4.1.27). Catalysed by glycine cleavage system P protein (glycine dehydrogenase): gcvP (SM2011_c02049); dihydrolipoyl dehydrogenase: lpdA1 (SM2011_c01035), lpdA2 (SM2011_c02487), lpdA3 (SM2011_c03204); glycine cleavage system T protein (aminomethyltransferase): SM2011_a2145, gcvT (SM2011_c02047), SM2011_c04148, SM2011_c04153; glycine cleavage system H protein: gcvH (SM2011_c02048).

Heme biosynthesis, plants and bacteria, glutamate => heme (module M00121, partly present):
1) L-Glutamate <=> L-Glutamyl-tRNA(Glu). tRNA(Glu) + L-Glutamate + ATP <=> L-Glutamyl-tRNA(Glu) + Diphosphate + AMP (R05578, EC 6.1.1.17). Catalysed by glutamyl-tRNA synthetase: gltX (SM2011_c03172).
2) L-Glutamyl-tRNA(Glu) <=> (S)-4-Amino-5-oxopentanoate. Reaction R04109. No gene is listed for this step.
3) (S)-4-Amino-5-oxopentanoate <=> 5-Aminolevulinate. 5-Aminolevulinate <=> (S)-4-Amino-5-oxopentanoate (R02272, EC 5.4.3.8). Catalysed by glutamate-1-semialdehyde 2,1-aminomutase: SM2011_a0956.
4) 5-Aminolevulinate <=> Porphobilinogen. 2 5-Aminolevulinate <=> Porphobilinogen + 2 H2O (R00036, EC 4.2.1.24). Catalysed by porphobilinogen synthase: hemB (SM2011_c01766).
5) Porphobilinogen <=> Hydroxymethylbilane. 4 Porphobilinogen + H2O <=> Hydroxymethylbilane + 4 Ammonia (R00084, EC 2.5.1.61). Catalysed by hydroxymethylbilane synthase: hemC (SM2011_c03231).
6) Hydroxymethylbilane <=> Uroporphyrinogen III. Hydroxymethylbilane <=> Uroporphyrinogen III + H2O (R03165, EC 4.2.1.75). Catalysed by uroporphyrinogen-III synthase: hemD (SM2011_c03232).
7) Uroporphyrinogen III <=> Coproporphyrinogen III. Uroporphyrinogen III <=> Coproporphyrinogen III + 4 CO2 (R03197, EC 4.1.1.37). Catalysed by uroporphyrinogen decarboxylase: hemE (SM2011_c02794).
8) Coproporphyrinogen III <=> Protoporphyrinogen IX. Coproporphyrinogen III + Oxygen <=> Protoporphyrinogen IX + 2 CO2 + 2 H2O (R03220, EC 1.3.3.3). Catalysed by coproporphyrinogen III oxidase: hemF (SM2011_c00180). Alternatively: Coproporphyrinogen III + 2 S-Adenosyl-L-methionine <=> Protoporphyrinogen IX + 2 CO2 + 2 L-Methionine + 2 5'-Deoxyadenosine (R06895, EC 1.3.98.3). Catalysed by oxygen-independent coproporphyrinogen III oxidase: hemN (SM2011_a1266).
9) Protoporphyrinogen IX => Protoporphyrin. Protoporphyrinogen IX + 3 Acceptor <=> Protoporphyrin + 3 Reduced acceptor (R12605, EC 1.3.99.-). Catalysed by protoporphyrinogen IX oxidase: SM2011_c02795.
10) Protoporphyrin <=> Heme. Protoporphyrin + Fe2+ <=> Heme + 2 H+ (R00310, EC 4.98.1.1). Catalysed by protoporphyrin/coproporphyrin ferrochelatase: hemH (SM2011_c04019).

Riboflavin biosynthesis, plants and bacteria, GTP => riboflavin/FMN/FAD (module M00125, partly present):
1) GTP <=> 2,5-Diamino-6-(5-phospho-D-ribosylamino)pyrimidin-4(3H)-one. GTP + 4 H2O <=> Formate + 2,5-Diamino-6-(5-phospho-D-ribosylamino)pyrimidin-4(3H)-one + 2 Orthophosphate (R00425, EC 3.5.4.25). Catalysed by 3,4-dihydroxy 2-butanone 4-phosphate synthase / GTP cyclohydrolase II: ribB (SM2011_c00008).
2) 2,5-Diamino-6-(5-phospho-D-ribosylamino)pyrimidin-4(3H)-one <=> 5-Amino-6-(5'-phosphoribosylamino)uracil. 2,5-Diamino-6-(5-phospho-D-ribosylamino)pyrimidin-4(3H)-one + H2O <=> 5-Amino-6-(5'-phosphoribosylamino)uracil + Ammonia (R03459, EC 3.5.4.26). Catalysed by diaminohydroxyphosphoribosylaminopyrimidine deaminase / 5-amino-6-(5-phosphoribosylamino)uracil reductase: ribD (SM2011_c01772).
3) 5-Amino-6-(5'-phosphoribosylamino)uracil <=> 5-Amino-6-(5'-phospho-D-ribitylamino)uracil. 5-Amino-6-(5'-phospho-D-ribitylamino)uracil + NADP+ <=> 5-Amino-6-(5'-phosphoribosylamino)uracil + NADPH + H+ (R03458, EC 1.1.1.193). Catalysed by diaminohydroxyphosphoribosylaminopyrimidine deaminase / 5-amino-6-(5-phosphoribosylamino)uracil reductase: ribD.
4) 5-Amino-6-(5'-phospho-D-ribitylamino)uracil <=> 5-Amino-6-(1-D-ribitylamino)uracil. Reaction R07280. No gene is listed for this step.
5) New starting compound: D-Ribulose 5-phosphate <=> L-3,4-Dihydroxybutan-2-one 4-phosphate. D-Ribulose 5-phosphate <=> L-3,4-Dihydroxybutan-2-one 4-phosphate + Formate (R07281, EC 4.1.99.12). Catalysed by 3,4-dihydroxy 2-butanone 4-phosphate synthase / GTP cyclohydrolase II: ribB.
6) 5-Amino-6-(1-D-ribitylamino)uracil + L-3,4-Dihydroxybutan-2-one 4-phosphate <=> 6,7-Dimethyl-8-(D-ribityl)lumazine. 5-Amino-6-(1-D-ribitylamino)uracil + L-3,4-Dihydroxybutan-2-one 4-phosphate <=> 6,7-Dimethyl-8-(D-ribityl)lumazine + 2 H2O + Orthophosphate (R04457, EC 2.5.1.78). Catalysed by 6,7-dimethyl-8-ribityllumazine synthase: ribH2 (SM2011_c01609), ribH1 (SM2011_c01777).
7) 6,7-Dimethyl-8-(D-ribityl)lumazine <=> Riboflavin. 2 6,7-Dimethyl-8-(D-ribityl)lumazine <=> Riboflavin + 5-Amino-6-(1-D-ribitylamino)uracil (R00066, EC 2.5.1.9). Catalysed by riboflavin synthase: ribE (SM2011_c01773).
8) Riboflavin <=> FMN. ATP + Riboflavin <=> ADP + FMN (R00549, EC 2.7.1.26). Catalysed by riboflavin kinase / FMN adenylyltransferase: ribF (SM2011_c00909).
9) FMN <=> FAD. ATP + FMN <=> Diphosphate + FAD (R00161, EC 2.7.7.2). Catalysed by riboflavin kinase / FMN adenylyltransferase: ribF.

C5 isoprenoid biosynthesis, non-mevalonate pathway (module M00096, partly present):
1) D-Glyceraldehyde 3-phosphate + Pyruvate <=> 1-Deoxy-D-xylulose 5-phosphate. Pyruvate + D-Glyceraldehyde 3-phosphate <=> 1-Deoxy-D-xylulose 5-phosphate + CO2 (R05636, EC 2.2.1.7). Catalysed by 1-deoxy-D-xylulose-5-phosphate synthase: dxs (SM2011_c00972).
2) 1-Deoxy-D-xylulose 5-phosphate <=> 2-C-Methyl-D-erythritol 4-phosphate. 2-C-Methyl-D-erythritol 4-phosphate + NADP+ <=> 1-Deoxy-D-xylulose 5-phosphate + NADPH + H+ (R05688, EC 1.1.1.267). Catalysed by 1-deoxy-D-xylulose-5-phosphate reductoisomerase: dxr (SM2011_c03105).
3) 2-C-Methyl-D-erythritol 4-phosphate <=> 4-(Cytidine 5'-diphospho)-2-C-methyl-D-erythritol. 2-C-Methyl-D-erythritol 4-phosphate + CTP <=> 4-(Cytidine 5'-diphospho)-2-C-methyl-D-erythritol + Diphosphate (R05633, EC 2.7.7.60). Catalysed by 2-C-methyl-D-erythritol 4-phosphate cytidylyltransferase / 2-C-methyl-D-erythritol 2,4-cyclodiphosphate synthase: ispDF (SM2011_c01040).
4) 4-(Cytidine 5'-diphospho)-2-C-methyl-D-erythritol <=> 2-Phospho-4-(cytidine 5'-diphospho)-2-C-methyl-D-erythritol. 4-(Cytidine 5'-diphospho)-2-C-methyl-D-erythritol + ATP <=> 2-Phospho-4-(cytidine 5'-diphospho)-2-C-methyl-D-erythritol + ADP (R05634, EC 2.7.1.148). Catalysed by 4-diphosphocytidyl-2-C-methyl-D-erythritol kinase: ispE (SM2011_c00862).
5) 2-Phospho-4-(cytidine 5'-diphospho)-2-C-methyl-D-erythritol <=> 2-C-Methyl-D-erythritol 2,4-cyclodiphosphate. 2-Phospho-4-(cytidine 5'-diphospho)-2-C-methyl-D-erythritol <=> 2-C-Methyl-D-erythritol 2,4-cyclodiphosphate + CMP (R05637, EC 4.6.1.12). Catalysed by 2-C-methyl-D-erythritol 4-phosphate cytidylyltransferase / 2-C-methyl-D-erythritol 2,4-cyclodiphosphate synthase: ispDF.
6) 2-C-Methyl-D-erythritol 2,4-cyclodiphosphate <=> 1-Hydroxy-2-methyl-2-butenyl 4-diphosphate. 2-C-Methyl-D-erythritol 2,4-cyclodiphosphate + 2 Reduced ferredoxin <=> 1-Hydroxy-2-methyl-2-butenyl 4-diphosphate + H2O + 2 Oxidized ferredoxin (R08689, EC 1.17.7.1). Catalysed by (E)-4-hydroxy-3-methylbut-2-enyl-diphosphate synthase: ispG (SM2011_c03888). Alternatively: 1-Hydroxy-2-methyl-2-butenyl 4-diphosphate + H2O + Oxidized flavodoxin <=> 2-C-Methyl-D-erythritol 2,4-cyclodiphosphate + Reduced flavodoxin (R10859, EC 1.17.7.3). Catalysed by (E)-4-hydroxy-3-methylbut-2-enyl-diphosphate synthase: ispG.
7) 1-Hydroxy-2-methyl-2-butenyl 4-diphosphate <=> Isopentenyl diphosphate. 1-Hydroxy-2-methyl-2-butenyl 4-diphosphate + 2 Reduced ferredoxin + 2 H+ <=> Isopentenyl diphosphate + 2 Oxidized ferredoxin + H2O (R05884, EC 1.17.7.4). Catalysed by 4-hydroxy-3-methylbut-2-en-1-yl diphosphate reductase: ispH (SM2011_c00016).
8) Isopentenyl diphosphate <=> Dimethylallyl diphosphate. Reaction R01123. No gene is listed for this step.

Lysine biosynthesis, DAP aminotransferase pathway, aspartate => lysine (module M00527, partly present):
1) L-Aspartate <=> 4-Phospho-L-aspartate. Reaction R00480 (lysC), as in step 1 of module M00018.
2) 4-Phospho-L-aspartate <=> L-Aspartate 4-semialdehyde. Reaction R02291 (asd), as in step 2 of module M00018.
3) L-Aspartate 4-semialdehyde <=> (2S,4S)-4-Hydroxy-2,3,4,5-tetrahydrodipicolinate. L-Aspartate 4-semialdehyde + Pyruvate <=> (2S,4S)-4-Hydroxy-2,3,4,5-tetrahydrodipicolinate + H2O (R10147, EC 4.3.3.7). Catalysed by 4-hydroxy-tetrahydrodipicolinate synthase: dapA2 (SM2011_b20140), dapA3 (SM2011_b21508), dapA1 (SM2011_c02404), SM2011_c03259.
4) (2S,4S)-4-Hydroxy-2,3,4,5-tetrahydrodipicolinate <=> 2,3,4,5-Tetrahydrodipicolinate. 2,3,4,5-Tetrahydrodipicolinate + NAD+ + H2O <=> (2S,4S)-4-Hydroxy-2,3,4,5-tetrahydrodipicolinate + NADH + H+ (R04198, EC 1.17.1.8). Catalysed by 4-hydroxy-tetrahydrodipicolinate reductase: dapB (SM2011_c02837). Alternatively: 2,3,4,5-Tetrahydrodipicolinate + NADP+ + H2O <=> (2S,4S)-4-Hydroxy-2,3,4,5-tetrahydrodipicolinate + NADPH + H+ (R04199, EC 1.17.1.8). Catalysed by 4-hydroxy-tetrahydrodipicolinate reductase: dapB.
5) 2,3,4,5-Tetrahydrodipicolinate <=> LL-2,6-Diaminoheptanedioate. Reaction R07613. No gene is listed for this step.
6) LL-2,6-Diaminoheptanedioate <=> meso-2,6-Diaminoheptanedioate (R02735, EC 5.1.1.7). Catalysed by diaminopimelate epimerase: dapF (SM2011_c03856).
7) meso-2,6-Diaminoheptanedioate <=> L-Lysine. meso-2,6-Diaminoheptanedioate <=> L-Lysine + CO2 (R00451, EC 4.1.1.20). Catalysed by diaminopimelate decarboxylase: lysA (SM2011_c00723).
